Lcrispatus_draftGEM_v4 (V-Varga/Vaginomics__GEMs_MCMM): Thiamine metabolism
Organism: an organism or community that the file does not name
11 reactions and 16 genes.

- ATP + 4 Amino 5 hydroxymethyl 2 methylpyrimidine <=> ADP + 4 Amino 2 methyl 5 phosphooxymethyl pyrimidine in the system. ATP 4 amino 5 hydroxymethyl 2 methylpyrimidine 5 phosphotransferase (EC 2.7.1.49), encoded by LCRIS_01908 or Lcrispatus_WP_005720042.1. Rhea 23099; KEGG R03471. Included by getKEGGModelForOrganism (without HMMs)
- ATP + 4 Amino 2 methyl 5 phosphooxymethyl pyrimidine <=> ADP + 4 Amino 5 hydroxymethyl 2 methylpyrimidine diphosphate in the system. ATP 4 amino 2 methyl 5 phosphomethylpyrimidine phosphotransferase (EC 2.7.4.7), encoded by LCRIS_01908 or Lcrispatus_WP_005720042.1. Rhea 19896; KEGG R04509. Included by getKEGGModelForOrganism (without HMMs)
- 4 Amino 5 hydroxymethyl 2 methylpyrimidine diphosphate + 4 Methyl 5 2 phosphooxyethyl thiazole <=> Diphosphate + Thiamin_monophosphate in the system. 2 methyl 4 amino 5 hydroxymethylpyrimidine diphosphate 4 methyl 5 2 phosphoethyl thiazole 2 methyl 4 aminopyridine 5 methenyltransferase (EC 2.5.1.3), encoded by Lcrispatus_WP_005720042.1. Rhea 22331; KEGG R03223. Included by getKEGGModelForOrganism (using HMMs)
- H2O + Thiamin_diphosphate <=> Orthophosphate + Thiamin_monophosphate in the system. Thiamin diphosphate phosphohydrolase (EC 3.6.1.-, 3.6.1.15), encoded by LCRIS_01327 or Lcrispatus_WP_013086532.1. Rhea 28001; KEGG R00615. Included by getKEGGModelForOrganism (without HMMs)
- H2O + Thiamin_monophosphate <=> Orthophosphate + Thiamine in the system. thiamin monophosphate phosphohydrolase (EC 3.1.3.1, 3.1.3.100, 3.1.3.2), encoded by LCRIS_01327 or Lcrispatus_WP_013086532.1. Rhea 47951; KEGG R02135. Included by getKEGGModelForOrganism (without HMMs)
- ATP + Thiamine <=> AMP + Thiamin_diphosphate in the system. ATP thiamine diphosphotransferase (EC 2.7.6.2), encoded by LCRIS_01325 or Lcrispatus_WP_005726270.1. Rhea 11579; KEGG R00619. Included by getKEGGModelForOrganism (without HMMs)
- ADP + Thiamin_diphosphate <=> AMP + Thiamin_triphosphate in the system. ADP thiamin diphosphate phosphotransferase (EC 2.7.4.3), encoded by LCRIS_00319 or Lcrispatus_WP_005720355.1. KEGG R11319. Included by getKEGGModelForOrganism (without HMMs)
- 4 Amino 5 hydroxymethyl 2 methylpyrimidine diphosphate + 2 2 Carboxy 4 methylthiazol 5 yl ethyl phosphate <=> CO2 + Diphosphate + Thiamin_monophosphate in the system. 2 methyl 4 amino 5 hydroxymethylpyrimidine diphosphate 2 2 carboxy 4 methylthiazol 5 yl ethyl phosphate 2 methyl 4 aminopyrimidine 5 methenyltransferase (EC 2.5.1.3), encoded by Lcrispatus_WP_005720042.1. Rhea 47851; KEGG R10712. Included by getKEGGModelForOrganism (using HMMs)
- Pyruvate + D Glyceraldehyde 3 phosphate <=> CO2 + 1 Deoxy D xylulose 5 phosphate in the system. 1 Deoxy D xylulose 5 phosphate pyruvate lyase carboxylating (EC 2.2.1.7), encoded by LCRIS_00355 or Lcrispatus_WP_158181709.1. Rhea 12608; KEGG R05636. Included by getKEGGModelForOrganism (without HMMs)
- L_Cysteine + Enzyme cysteine <=> L_Alanine + Enzyme S sulfanylcysteine in the system. L cysteine enzyme cysteine sulfurtransferase (EC 2.8.1.7), encoded by LCRIS_00784 or LCRIS_00840 or Lcrispatus_WP_005718858.1 or Lcrispatus_WP_158181799.1. Rhea 17460; KEGG R07460. Included by getKEGGModelForOrganism (without HMMs)
- Reduced_acceptor + Enzyme S sulfanylcysteine + Adenylyl sulfur carrier protein <=> AMP + Acceptor + Enzyme cysteine + Thiocarboxy sulfur carrier protein in the system. enzyme S sulfanyl L cysteine adenylyl sulfur carrier protein sulfurtransferase (EC 2.8.1.11, 2.8.1.4), encoded by LCRIS_00785 or Lcrispatus_WP_023488085.1. KEGG R07461. Included by getKEGGModelForOrganism (without HMMs)

Genes: LCRIS_01327, Lcrispatus_WP_013086532.1, LCRIS_01325, Lcrispatus_WP_005726270.1, LCRIS_01908, Lcrispatus_WP_005720042.1, LCRIS_00355, Lcrispatus_WP_158181709.1, LCRIS_00784, LCRIS_00840, Lcrispatus_WP_005718858.1, Lcrispatus_WP_158181799.1, LCRIS_00785, Lcrispatus_WP_023488085.1, LCRIS_00319, Lcrispatus_WP_005720355.1